Transport, periplasmatic in Escherichia coli DEC7E (part 5 of 6)
Subsystem of AGORA2 Escherichia coli DEC7E, a genome-scale metabolic model of Escherichia coli DEC7E, version 2.01. It holds 1157 reactions.

934. D-ribose diffusion extracellular to periplasm
   D-ribose [extracellular space] ⇌ D-ribose [periplasm]

935. D-ribose transport via ABC system, periplasmatic, EC 3.6.3.17
   ATP [cytosol] + Water [cytosol] + D-ribose [periplasm] → ADP [cytosol] + proton [cytosol] + hydrogenphosphate [cytosol] + D-ribose [cytosol]

936. D-ribose transport out via ABC system, periplasmatic
   ATP [cytosol] + Water [cytosol] + D-ribose [cytosol] → ADP [cytosol] + proton [cytosol] + hydrogenphosphate [cytosol] + D-ribose [periplasm]

937. SKF 104557 Carbamyl Glucuronide diffusion extracellular to periplasm
   SKF 104557 Carbamyl Glucuronide [extracellular space] ⇌ SKF 104557 Carbamyl Glucuronide [periplasm]

938. Glucuronate transport in via proton symport SKF 104557 Carbamyl Glucuronide, periplasmatic
   proton [periplasm] + SKF 104557 Carbamyl Glucuronide [periplasm] → proton [cytosol] + SKF 104557 Carbamyl Glucuronide [cytosol]

939. beta-glucuronidase reaction product export SKF 104557  (N-Despropyl Ropinirole), periplasmatic
   SKF 104557 (N-Despropyl Ropinirole) [cytosol] → SKF 104557 (N-Despropyl Ropinirole) [periplasm]

940. SKF 104557  (N-Despropyl Ropinirole) diffusion extracellular to periplasm
   SKF 104557 (N-Despropyl Ropinirole) [extracellular space] ⇌ SKF 104557 (N-Despropyl Ropinirole) [periplasm]

941. SKF 96990 Glucuronide diffusion extracellular to periplasm
   SKF 96990 Glucuronide [extracellular space] ⇌ SKF 96990 Glucuronide [periplasm]

942. Glucuronate transport in via proton symport SKF 96990 Glucuronide, periplasmatic
   proton [periplasm] + SKF 96990 Glucuronide [periplasm] → proton [cytosol] + SKF 96990 Glucuronide [cytosol]

943. beta-glucuronidase reaction product export SKF 96990, periplasmatic
   SKF 96990 [cytosol] → SKF 96990 [periplasm]

944. SKF 96990 diffusion extracellular to periplasm
   SKF 96990 [extracellular space] ⇌ SKF 96990 [periplasm]

945. SKF 89124 Glucuronide diffusion extracellular to periplasm
   SKF 89124 Glucuronide [extracellular space] ⇌ SKF 89124 Glucuronide [periplasm]

946. Glucuronate transport in via proton symport SKF 89124 Glucuronide, periplasmatic
   proton [periplasm] + SKF 89124 Glucuronide [periplasm] → proton [cytosol] + SKF 89124 Glucuronide [cytosol]

947. beta-glucuronidase reaction product export Hydroxy Ropinirole, periplasmatic
   Hydroxy Ropinirole [cytosol] → Hydroxy Ropinirole [periplasm]

948. Hydroxy Ropinirole diffusion extracellular to periplasm
   Hydroxy Ropinirole [extracellular space] ⇌ Hydroxy Ropinirole [periplasm]

949. rosuvastatin-glucuronide diffusion extracellular to periplasm
   rosuvastatin-glucuronide [extracellular space] ⇌ rosuvastatin-glucuronide [periplasm]

950. Glucuronate transport in via proton symport rosuvastatin-glucuronide, periplasmatic
   proton [periplasm] + rosuvastatin-glucuronide [periplasm] → proton [cytosol] + rosuvastatin-glucuronide [cytosol]

951. beta-glucuronidase reaction product export rosuvastatin, periplasmatic
   rosuvastatin [cytosol] → rosuvastatin [periplasm]

952. rosuvastatin diffusion extracellular to periplasm
   rosuvastatin [extracellular space] ⇌ rosuvastatin [periplasm]

953. R-6-Hydroxywarfarin Glucuronate diffusion extracellular to periplasm
   R-6-Hydroxywarfarin Glucuronate [extracellular space] ⇌ R-6-Hydroxywarfarin Glucuronate [periplasm]

954. Glucuronate transport in via proton symport R-6-Hydroxywarfarin Glucuronate, periplasmatic
   R-6-Hydroxywarfarin Glucuronate [periplasm] + proton [periplasm] → R-6-Hydroxywarfarin Glucuronate [cytosol] + proton [cytosol]

955. beta-glucuronidase reaction product export R-6-Hydroxywarfarin, periplasmatic
   R-6-Hydroxywarfarin [cytosol] → R-6-Hydroxywarfarin [periplasm]

956. R-6-Hydroxywarfarin diffusion extracellular to periplasm
   R-6-Hydroxywarfarin [extracellular space] ⇌ R-6-Hydroxywarfarin [periplasm]

957. R-7-Hydroxy Warfarin Glucuronate diffusion extracellular to periplasm
   R-7-Hydroxy Warfarin Glucuronate [extracellular space] ⇌ R-7-Hydroxy Warfarin Glucuronate [periplasm]

958. Glucuronate transport in via proton symport R-7-Hydroxy Warfarin Glucuronate, periplasmatic
   R-7-Hydroxy Warfarin Glucuronate [periplasm] + proton [periplasm] → R-7-Hydroxy Warfarin Glucuronate [cytosol] + proton [cytosol]

959. beta-glucuronidase reaction product export R-7-Hydroxywarfarin, periplasmatic
   R-7-Hydroxywarfarin [cytosol] → R-7-Hydroxywarfarin [periplasm]

960. R-7-Hydroxywarfarin diffusion extracellular to periplasm
   R-7-Hydroxywarfarin [extracellular space] ⇌ R-7-Hydroxywarfarin [periplasm]

961. R-8-Hydroxywarfarin Glucuronate diffusion extracellular to periplasm
   R-8-Hydroxywarfarin Glucuronate [extracellular space] ⇌ R-8-Hydroxywarfarin Glucuronate [periplasm]

962. Glucuronate transport in via proton symport R-8-Hydroxywarfarin Glucuronate, periplasmatic
   R-8-Hydroxywarfarin Glucuronate [periplasm] + proton [periplasm] → R-8-Hydroxywarfarin Glucuronate [cytosol] + proton [cytosol]

963. beta-glucuronidase reaction product export R-8-Hydroxywarfarin, periplasmatic
   R-8-Hydroxywarfarin [cytosol] → R-8-Hydroxywarfarin [periplasm]

964. R-8-Hydroxywarfarin diffusion extracellular to periplasm
   R-8-Hydroxywarfarin [extracellular space] ⇌ R-8-Hydroxywarfarin [periplasm]

965. Salicin diffusion extracellular to periplasm
   Salicin [extracellular space] ⇌ Salicin [periplasm]

966. salicin transport via PEP:Pyr PTS, periplasmatic
   Phosphoenolpyruvate [cytosol] + Salicin [periplasm] → Pyruvate [cytosol] + Salicin 6-phosphate [cytosol]

967. D-glucitol diffusion extracellular to periplasm
   D-glucitol [extracellular space] ⇌ D-glucitol [periplasm]

968. D sorbitol transport via PEPPyr PTS, periplasmatic
   Phosphoenolpyruvate [cytosol] + D-glucitol [periplasm] → Pyruvate [cytosol] + D-Sorbitol 6-phosphate [cytosol]

969. beta-glucuronidase reaction product export Sb-611855 (Intermediate Of M3), periplasmatic
   Sb-611855 (Intermediate Of M3) [cytosol] → Sb-611855 (Intermediate Of M3) [periplasm]

970. Sb-611855 (Intermediate Of M3) diffusion extracellular to periplasm
   Sb-611855 (Intermediate Of M3) [extracellular space] ⇌ Sb-611855 (Intermediate Of M3) [periplasm]

971. beta-glucuronidase reaction product export Sb_Y (Intermediate Of M4), periplasmatic
   Sb_Y (Intermediate Of M4) [cytosol] → Sb_Y (Intermediate Of M4) [periplasm]

972. Sb_Y (Intermediate Of M4) diffusion extracellular to periplasm
   Sb_Y (Intermediate Of M4) [extracellular space] ⇌ Sb_Y (Intermediate Of M4) [periplasm]

973. SCH 488128 diffusion extracellular to periplasm
   SCH 488128 [extracellular space] ⇌ SCH 488128 [periplasm]

974. Glucuronate transport in via proton symport SCH 488128, periplasmatic
   proton [periplasm] + SCH 488128 [periplasm] → proton [cytosol] + SCH 488128 [cytosol]

975. SCH 57871 Glucuronide diffusion extracellular to periplasm
   SCH 57871 Glucuronide [extracellular space] ⇌ SCH 57871 Glucuronide [periplasm]

976. Glucuronate transport in via proton symport SCH 57871 Glucuronide, periplasmatic
   proton [periplasm] + SCH 57871 Glucuronide [periplasm] → proton [cytosol] + SCH 57871 Glucuronide [cytosol]

977. beta-glucuronidase reaction product export SCH 57871, periplasmatic
   SCH 57871 [cytosol] → SCH 57871 [periplasm]

978. SCH 57871 diffusion extracellular to periplasm
   SCH 57871 [extracellular space] ⇌ SCH 57871 [periplasm]

979. selenite diffusion extracellular to periplasm
   selenite [extracellular space] ⇌ selenite [periplasm]

980. selenate diffusion extracellular to periplasm
   selenate [extracellular space] ⇌ selenate [periplasm]

981. D-serine diffusion extracellular to periplasm
   D-serine [extracellular space] ⇌ D-serine [periplasm]

982. d_Serine transport via proton symport, periplasmatic
   proton [periplasm] + D-serine [periplasm] ⇌ proton [cytosol] + D-serine [cytosol]

983. L-serine diffusion extracellular to periplasm
   L-serine [extracellular space] ⇌ L-serine [periplasm]

984. Major Facilitator (Mfs) Tcdb:2.A.18.8.1, periplasmatic
   proton [periplasm] + L-serine [periplasm] → proton [cytosol] + L-serine [cytosol]

985. Major Facilitator (Mfs) Tcdb:2.A.1.44.1, periplasmatic
   L-serine [periplasm] ⇌ L-serine [cytosol]

986. Nw 1689 Acyl Glucuronide diffusion extracellular to periplasm
   Nw 1689 Acyl Glucuronide [extracellular space] ⇌ Nw 1689 Acyl Glucuronide [periplasm]

987. Glucuronate transport in via proton symport Nw 1689 Acyl Glucuronide, periplasmatic
   proton [periplasm] + Nw 1689 Acyl Glucuronide [periplasm] → proton [cytosol] + Nw 1689 Acyl Glucuronide [cytosol]

988. beta-glucuronidase reaction product export Nw 1689 (N-Dealkylated Safinamide), periplasmatic
   Nw 1689 (N-Dealkylated Safinamide) [cytosol] → Nw 1689 (N-Dealkylated Safinamide) [periplasm]

989. Nw 1689 (N-Dealkylated Safinamide) diffusion extracellular to periplasm
   Nw 1689 (N-Dealkylated Safinamide) [extracellular space] ⇌ Nw 1689 (N-Dealkylated Safinamide) [periplasm]

990. Sulfathiazole Glucuronide diffusion extracellular to periplasm
   Sulfathiazole Glucuronide [extracellular space] ⇌ Sulfathiazole Glucuronide [periplasm]

991. Glucuronate transport in via proton symport Sulfathiazole Glucuronide, periplasmatic
   proton [periplasm] + Sulfathiazole Glucuronide [periplasm] → proton [cytosol] + Sulfathiazole Glucuronide [cytosol]

992. beta-glucuronidase reaction product export Sulfathiazole, periplasmatic
   Sulfathiazole [cytosol] → Sulfathiazole [periplasm]

993. Sulfathiazole diffusion extracellular to periplasm
   Sulfathiazole [extracellular space] ⇌ Sulfathiazole [periplasm]

994. Siroheme diffusion extracellular to periplasm
   Siroheme [extracellular space] ⇌ Siroheme [periplasm]

995. Siroheme transport via ABC system, periplasmatic
   ATP [cytosol] + Water [cytosol] + Siroheme [periplasm] → ADP [cytosol] + proton [cytosol] + hydrogenphosphate [cytosol] + Siroheme [cytosol]

996. simvastatin-acyl-glucuronide diffusion extracellular to periplasm
   simvastatin-acyl-glucuronide [extracellular space] ⇌ simvastatin-acyl-glucuronide [periplasm]

997. Glucuronate transport in via proton symport simvastatin-acyl-glucuronide, periplasmatic
   proton [periplasm] + simvastatin-acyl-glucuronide [periplasm] → proton [cytosol] + simvastatin-acyl-glucuronide [cytosol]

998. 2-Sulfamoylacetylphenol Glucuronide diffusion extracellular to periplasm
   2-Sulfamoylacetylphenol Glucuronide [extracellular space] ⇌ 2-Sulfamoylacetylphenol Glucuronide [periplasm]

999. Glucuronate transport in via proton symport 2-Sulfamoylacetylphenol Glucuronide, periplasmatic
   proton [periplasm] + 2-Sulfamoylacetylphenol Glucuronide [periplasm] → proton [cytosol] + 2-Sulfamoylacetylphenol Glucuronide [cytosol]

1000. beta-glucuronidase reaction product export 2-Sulfamoylacetylphenol, periplasmatic
   2-Sulfamoylacetylphenol [cytosol] → 2-Sulfamoylacetylphenol [periplasm]

1001. 2-Sulfamoylacetylphenol diffusion extracellular to periplasm
   2-Sulfamoylacetylphenol [extracellular space] ⇌ 2-Sulfamoylacetylphenol [periplasm]

1002. beta-glucuronidase reaction product export simvastatin dihydroxy acid form, periplasmatic
   simvastatin dihydroxy acid form [cytosol] → simvastatin dihydroxy acid form [periplasm]

1003. simvastatin dihydroxy acid form diffusion extracellular to periplasm
   simvastatin dihydroxy acid form [extracellular space] ⇌ simvastatin dihydroxy acid form [periplasm]

1004. SN38 glucuronide diffusion extracellular to periplasm
   SN38 glucuronide [extracellular space] ⇌ SN38 glucuronide [periplasm]

1005. Glucuronate transport in via proton symport SN38 glucuronide, periplasmatic
   proton [periplasm] + SN38 glucuronide [periplasm] → proton [cytosol] + SN38 glucuronide [cytosol]

1006. beta-glucuronidase reaction product export SN-38 (active metabolite of irinotecan), periplasmatic
   SN-38 [cytosol] → SN-38 [periplasm]

1007. SN-38 diffusion extracellular to periplasm
   SN-38 [extracellular space] ⇌ SN-38 [periplasm]

1008. sulfate diffusion extracellular to periplasm
   sulfate [extracellular space] ⇌ sulfate [periplasm]

1009. sulfate transport in via proton symport, periplasmatic
   proton [periplasm] + sulfate [periplasm] ⇌ proton [cytosol] + sulfate [cytosol]

1010. sulfate transport via ABC system, periplasmatic, EC 3.6.3.25
   ATP [cytosol] + Water [cytosol] + sulfate [periplasm] → ADP [cytosol] + proton [cytosol] + hydrogenphosphate [cytosol] + sulfate [cytosol]

1011. Spermidine diffusion extracellular to periplasm
   Spermidine [extracellular space] ⇌ Spermidine [periplasm]

1012. spermidine transport via ABC system, periplasmatic, EC 3.6.3.31
   ATP [cytosol] + Water [cytosol] + Spermidine [periplasm] → ADP [cytosol] + proton [cytosol] + hydrogenphosphate [cytosol] + Spermidine [cytosol]

1013. Sulfinpyrazone Glucuronide diffusion extracellular to periplasm
   Sulfinpyrazone Glucuronide [extracellular space] ⇌ Sulfinpyrazone Glucuronide [periplasm]

1014. Glucuronate transport in via proton symport Sulfinpyrazone Glucuronide, periplasmatic
   proton [periplasm] + Sulfinpyrazone Glucuronide [periplasm] → proton [cytosol] + Sulfinpyrazone Glucuronide [cytosol]

1015. Sulfinpyrazone Sulfone Glucuronide diffusion extracellular to periplasm
   Sulfinpyrazone Sulfone Glucuronide [extracellular space] ⇌ Sulfinpyrazone Sulfone Glucuronide [periplasm]

1016. Glucuronate transport in via proton symport Sulfinpyrazone Sulfone Glucuronide, periplasmatic
   proton [periplasm] + Sulfinpyrazone Sulfone Glucuronide [periplasm] → proton [cytosol] + Sulfinpyrazone Sulfone Glucuronide [cytosol]

1017. beta-glucuronidase reaction product export Sulfinpyrazone Sulfone, periplasmatic
   Sulfinpyrazone Sulfone [cytosol] → Sulfinpyrazone Sulfone [periplasm]

1018. Sulfinpyrazone Sulfone diffusion extracellular to periplasm
   Sulfinpyrazone Sulfone [extracellular space] ⇌ Sulfinpyrazone Sulfone [periplasm]

1019. beta-glucuronidase reaction product export Sulfinpyrazone, periplasmatic
   Sulfinpyrazone [cytosol] → Sulfinpyrazone [periplasm]

1020. Sulfinpyrazone diffusion extracellular to periplasm
   Sulfinpyrazone [extracellular space] ⇌ Sulfinpyrazone [periplasm]

1021. Sitagliptin M3 (Ether Glucuronide Conjugate Of A Hydroxylated Derivative) diffusion extracellular to periplasm
   Sitagliptin M3 (Ether Glucuronide Conjugate Of A Hydroxylated Derivative) [extracellular space] ⇌ Sitagliptin M3 (Ether Glucuronide Conjugate Of A Hydroxylated Derivative) [periplasm]

1022. Glucuronate transport in via proton symport Sitagliptin M3 (Ether Glucuronide Conjugate Of A Hydroxylated Derivative), periplasm... <Preview truncated at 128 characters>
   proton [periplasm] + Sitagliptin M3 (Ether Glucuronide Conjugate Of A Hydroxylated Derivative) [periplasm] → proton [cytosol] + Sitagliptin M3 (Ether Glucuronide Conjugate Of A Hydroxylated Derivative) [cytosol]

1023. Sitagliptin M4 (N-Carbomyl Glucuronide Conjugate) diffusion extracellular to periplasm
   Sitagliptin M4 (N-Carbomyl Glucuronide Conjugate) [extracellular space] ⇌ Sitagliptin M4 (N-Carbomyl Glucuronide Conjugate) [periplasm]

1024. Glucuronate transport in via proton symport Sitagliptin M4 (N-Carbomyl Glucuronide Conjugate), periplasmatic
   proton [periplasm] + Sitagliptin M4 (N-Carbomyl Glucuronide Conjugate) [periplasm] → proton [cytosol] + Sitagliptin M4 (N-Carbomyl Glucuronide Conjugate) [cytosol]

1025. beta-glucuronidase reaction product export Sitagliptin, periplasmatic
   Sitagliptin [cytosol] → Sitagliptin [periplasm]

1026. Sitagliptin diffusion extracellular to periplasm
   Sitagliptin [extracellular space] ⇌ Sitagliptin [periplasm]

1027. Stachyose diffusion extracellular to periplasm
   Stachyose [extracellular space] ⇌ Stachyose [periplasm]

1028. stachyose transport via ABC system (import), periplasmatic
   ATP [cytosol] + Water [cytosol] + Stachyose [periplasm] → ADP [cytosol] + proton [cytosol] + hydrogenphosphate [cytosol] + Stachyose [cytosol]

1029. Sucrose diffusion extracellular to periplasm
   Sucrose [extracellular space] ⇌ Sucrose [periplasm]

1030. sucrose transport via PEP:Pyr PTS, periplasmatic
   Phosphoenolpyruvate [cytosol] + Sucrose [periplasm] → Pyruvate [cytosol] + Sucrose 6-phosphate [cytosol]

1031. sulfoacetate diffusion extracellular to periplasm
   sulfoacetate [extracellular space] ⇌ sulfoacetate [periplasm]

1032. sulfoacetate transport via ABC system, periplasmatic
   ATP [cytosol] + Water [cytosol] + sulfoacetate [periplasm] → ADP [cytosol] + proton [cytosol] + hydrogenphosphate [cytosol] + sulfoacetate [cytosol]

1033. S-4-Hydroxywarfarin Glucuronate diffusion extracellular to periplasm
   S-4-Hydroxywarfarin Glucuronate [extracellular space] ⇌ S-4-Hydroxywarfarin Glucuronate [periplasm]

1034. Glucuronate transport in via proton symport S-4-Hydroxywarfarin Glucuronate, periplasmatic
   S-4-Hydroxywarfarin Glucuronate [periplasm] + proton [periplasm] → S-4-Hydroxywarfarin Glucuronate [cytosol] + proton [cytosol]

1035. beta-glucuronidase reaction product export S-4-Hydroxywarfarin, periplasmatic
   S-4-Hydroxywarfarin [cytosol] → S-4-Hydroxywarfarin [periplasm]

1036. S-4-Hydroxywarfarin diffusion extracellular to periplasm
   S-4-Hydroxywarfarin [extracellular space] ⇌ S-4-Hydroxywarfarin [periplasm]

1037. S-6-Hydroxywarfarin Glucuronate diffusion extracellular to periplasm
   S-6-Hydroxywarfarin Glucuronate [extracellular space] ⇌ S-6-Hydroxywarfarin Glucuronate [periplasm]

1038. Glucuronate transport in via proton symport S-6-Hydroxywarfarin Glucuronate, periplasmatic
   S-6-Hydroxywarfarin Glucuronate [periplasm] + proton [periplasm] → S-6-Hydroxywarfarin Glucuronate [cytosol] + proton [cytosol]

1039. beta-glucuronidase reaction product export S-6-Hydroxywarfarin, periplasmatic
   S-6-Hydroxywarfarin [cytosol] → S-6-Hydroxywarfarin [periplasm]

1040. S-6-Hydroxywarfarin diffusion extracellular to periplasm
   S-6-Hydroxywarfarin [extracellular space] ⇌ S-6-Hydroxywarfarin [periplasm]

1041. D-Tagaturonate diffusion extracellular to periplasm
   D-Tagaturonate [extracellular space] ⇌ D-Tagaturonate [periplasm]

1042. D-Tagaturonate transport via ABC system, periplasmatic
   ATP [cytosol] + Water [cytosol] + D-Tagaturonate [periplasm] → ADP [cytosol] + proton [cytosol] + hydrogenphosphate [cytosol] + D-Tagaturonate [cytosol]

1043. N-(2-Methyl-3-Chlorophenyl)-Anthranilic Acid diffusion extracellular to periplasm
   N-(2-Methyl-3-Chlorophenyl)-Anthranilic Acid [extracellular space] ⇌ N-(2-Methyl-3-Chlorophenyl)-Anthranilic Acid [periplasm]

1044. Glucuronate transport in via proton symport N-(2-Methyl-3-Chlorophenyl)-Anthranilic Acid, periplasmatic
   proton [periplasm] + N-(2-Methyl-3-Chlorophenyl)-Anthranilic Acid [periplasm] → proton [cytosol] + N-(2-Methyl-3-Chlorophenyl)-Anthranilic Acid [cytosol]

1045. Taurine diffusion extracellular to periplasm
   Taurine [extracellular space] ⇌ Taurine [periplasm]

1046. taurine transport via ABC system, periplasmatic, EC 3.6.3.36
   ATP [cytosol] + Water [cytosol] + Taurine [periplasm] → ADP [cytosol] + proton [cytosol] + hydrogenphosphate [cytosol] + Taurine [cytosol]

1047. Taurocholate diffusion extracellular to periplasm
   taurocholate [extracellular space] ⇌ taurocholate [periplasm]

1048. taurochenodeoxycholate diffusion extracellular to periplasm
   taurochenodeoxycholate [extracellular space] ⇌ taurochenodeoxycholate [periplasm]

1049. Taurodeoxycholic acid diffusion extracellular to periplasm
   Taurodeoxycholic acid [extracellular space] ⇌ Taurodeoxycholic acid [periplasm]

1050. Troglitazone Glucuronide diffusion extracellular to periplasm
   Troglitazone Glucuronide [extracellular space] ⇌ Troglitazone Glucuronide [periplasm]

1051. Glucuronate transport in via proton symport Troglitazone Glucuronide, periplasmatic
   proton [periplasm] + Troglitazone Glucuronide [periplasm] → proton [cytosol] + Troglitazone Glucuronide [cytosol]

1052. beta-glucuronidase reaction product export Troglitazone, periplasmatic
   Troglitazone [cytosol] → Troglitazone [periplasm]

1053. Troglitazone diffusion extracellular to periplasm
   Troglitazone [extracellular space] ⇌ Troglitazone [periplasm]

1054. Tetrahydrofolate secretion, periplasmatic
   5,6,7,8-Tetrahydrofolate [cytosol] → 5,6,7,8-Tetrahydrofolate [periplasm]

1055. 5,6,7,8-Tetrahydrofolate diffusion extracellular to periplasm
   5,6,7,8-Tetrahydrofolate [extracellular space] ⇌ 5,6,7,8-Tetrahydrofolate [periplasm]

1056. Thiamin diffusion extracellular to periplasm
   Thiamin [extracellular space] ⇌ Thiamin [periplasm]

1057. thiamine transport via ABC system, periplasmatic
   ATP [cytosol] + Water [cytosol] + Thiamin [periplasm] → ADP [cytosol] + proton [cytosol] + hydrogenphosphate [cytosol] + Thiamin [cytosol]

1058. Thiamine export via diffusion, periplasmatic
   Thiamin [cytosol] → Thiamin [periplasm]

1059. L-threonine diffusion extracellular to periplasm
   L-threonine [extracellular space] ⇌ L-threonine [periplasm]

1060. L-threonine reversible transport via proton symport, periplasmatic
   proton [periplasm] + L-threonine [periplasm] ⇌ proton [cytosol] + L-threonine [cytosol]

1061. beta-glucuronidase reaction product export thiomethyl-sulphoxide-conjugate-acetaminophen, periplasmatic
   thiomethyl-sulphoxide-conjugate-acetaminophen [cytosol] → thiomethyl-sulphoxide-conjugate-acetaminophen [periplasm]

1062. thiomethyl-sulphoxide-conjugate-acetaminophen diffusion extracellular to periplasm
   thiomethyl-sulphoxide-conjugate-acetaminophen [extracellular space] ⇌ thiomethyl-sulphoxide-conjugate-acetaminophen [periplasm]

1063. Thymidine diffusion extracellular to periplasm
   Thymidine [extracellular space] ⇌ Thymidine [periplasm]

1064. Thymidine Transport in via Proton Symport Reversible, periplasmatic
   proton [periplasm] + Thymidine [periplasm] ⇌ proton [cytosol] + Thymidine [cytosol]

1065. Thymidine Transport in via Sodium Symport, periplasmatic
   Sodium [periplasm] + Thymidine [periplasm] → Sodium [cytosol] + Thymidine [cytosol]

1066. beta-glucuronidase reaction product export Tolfenamic Acid 1A, periplasmatic
   Tolfenamic Acid 1A [cytosol] → Tolfenamic Acid 1A [periplasm]

1067. Tolfenamic Acid 1A diffusion extracellular to periplasm
   Tolfenamic Acid 1A [extracellular space] ⇌ Tolfenamic Acid 1A [periplasm]

1068. beta-glucuronidase reaction product export Tolfenamic Acid 1B, periplasmatic
   Tolfenamic Acid 1B [cytosol] → Tolfenamic Acid 1B [periplasm]

1069. Tolfenamic Acid 1B diffusion extracellular to periplasm
   Tolfenamic Acid 1B [extracellular space] ⇌ Tolfenamic Acid 1B [periplasm]

1070. beta-glucuronidase reaction product export Tolfenamic Acid 1X, periplasmatic
   Tolfenamic Acid 1X [cytosol] → Tolfenamic Acid 1X [periplasm]

1071. Tolfenamic Acid 1X diffusion extracellular to periplasm
   Tolfenamic Acid 1X [extracellular space] ⇌ Tolfenamic Acid 1X [periplasm]

1072. beta-glucuronidase reaction product export Tolfenamic Acid 2A, periplasmatic
   Tolfenamic Acid 2A [cytosol] → Tolfenamic Acid 2A [periplasm]

1073. Tolfenamic Acid 2A diffusion extracellular to periplasm
   Tolfenamic Acid 2A [extracellular space] ⇌ Tolfenamic Acid 2A [periplasm]

1074. beta-glucuronidase reaction product export Tolfenamic Acid 2, periplasmatic
   Tolfenamic Acid 2 [cytosol] → Tolfenamic Acid 2 [periplasm]

1075. Tolfenamic Acid 2 diffusion extracellular to periplasm
   Tolfenamic Acid 2 [extracellular space] ⇌ Tolfenamic Acid 2 [periplasm]

1076. beta-glucuronidase reaction product export Tolfenamic Acid 3, periplasmatic
   Tolfenamic Acid 3 [cytosol] → Tolfenamic Acid 3 [periplasm]

1077. Tolfenamic Acid 3 diffusion extracellular to periplasm
   Tolfenamic Acid 3 [extracellular space] ⇌ Tolfenamic Acid 3 [periplasm]

1078. beta-glucuronidase reaction product export Tolfenamic Acid 4, periplasmatic
   Tolfenamic Acid 4 [cytosol] → Tolfenamic Acid 4 [periplasm]

1079. Tolfenamic Acid 4 diffusion extracellular to periplasm
   Tolfenamic Acid 4 [extracellular space] ⇌ Tolfenamic Acid 4 [periplasm]

1080. N-(2-Hydroxymethyl-3-Chlorophenyl)-Anthranilic Acid  diffusion extracellular to periplasm
   N-(2-Hydroxymethyl-3-Chlorophenyl)-Anthranilic Acid [extracellular space] ⇌ N-(2-Hydroxymethyl-3-Chlorophenyl)-Anthranilic Acid [periplasm]

1081. Glucuronate transport in via proton symport N-(2-Hydroxymethyl-3-Chlorophenyl)-Anthranilic Acid, periplasmatic
   proton [periplasm] + N-(2-Hydroxymethyl-3-Chlorophenyl)-Anthranilic Acid [periplasm] → proton [cytosol] + N-(2-Hydroxymethyl-3-Chlorophenyl)-Anthranilic Acid [cytosol]

1082. N-(2-Hydroxymethyl-3-Chloro-4-Hydroxyphenyl)-Anthranilic Acid  diffusion extracellular to periplasm
   N-(2-Hydroxymethyl-3-Chloro-4-Hydroxyphenyl)-Anthranilic Acid [extracellular space] ⇌ N-(2-Hydroxymethyl-3-Chloro-4-Hydroxyphenyl)-Anthranilic Acid [periplasm]

1083. Glucuronate transport in via proton symport N-(2-Hydroxymethyl-3-Chloro-4-Hydroxyphenyl)-Anthranilic Acid, periplasmatic
   proton [periplasm] + N-(2-Hydroxymethyl-3-Chloro-4-Hydroxyphenyl)-Anthranilic Acid [periplasm] → proton [cytosol] + N-(2-Hydroxymethyl-3-Chloro-4-Hydroxyphenyl)-Anthranilic Acid [cytosol]

1084. N-(2-Formyl-3-Chlorophenyl) Anthranilic Acid  diffusion extracellular to periplasm
   N-(2-Formyl-3-Chlorophenyl) Anthranilic Acid [extracellular space] ⇌ N-(2-Formyl-3-Chlorophenyl) Anthranilic Acid [periplasm]

1085. Glucuronate transport in via proton symport N-(2-Formyl-3-Chlorophenyl) Anthranilic Acid, periplasmatic
   proton [periplasm] + N-(2-Formyl-3-Chlorophenyl) Anthranilic Acid [periplasm] → proton [cytosol] + N-(2-Formyl-3-Chlorophenyl) Anthranilic Acid [cytosol]

1086. Tolfenamic Acid M4A diffusion extracellular to periplasm
   Tolfenamic Acid M4A [extracellular space] ⇌ Tolfenamic Acid M4A [periplasm]

1087. Glucuronate transport in via proton symport Tolfenamic Acid M4A, periplasmatic
   proton [periplasm] + Tolfenamic Acid M4A [periplasm] → proton [cytosol] + Tolfenamic Acid M4A [cytosol]

1088. N-(2-Methyl-3- Chloro-4-Hydroxyphenyl)-Anthranilic Acid  diffusion extracellular to periplasm
   N-(2-Methyl-3- Chloro-4-Hydroxyphenyl)-Anthranilic Acid [extracellular space] ⇌ N-(2-Methyl-3- Chloro-4-Hydroxyphenyl)-Anthranilic Acid [periplasm]

1089. Glucuronate transport in via proton symport N-(2-Methyl-3- Chloro-4-Hydroxyphenyl)-Anthranilic Acid, periplasmatic
   proton [periplasm] + N-(2-Methyl-3- Chloro-4-Hydroxyphenyl)-Anthranilic Acid [periplasm] → proton [cytosol] + N-(2-Methyl-3- Chloro-4-Hydroxyphenyl)-Anthranilic Acid [cytosol]

1090. Tolfenamic Acid M5A diffusion extracellular to periplasm
   Tolfenamic Acid M5A [extracellular space] ⇌ Tolfenamic Acid M5A [periplasm]

1091. Glucuronate transport in via proton symport Tolfenamic Acid M5A, periplasmatic
   proton [periplasm] + Tolfenamic Acid M5A [periplasm] → proton [cytosol] + Tolfenamic Acid M5A [cytosol]

1092. Tolfenamic Acid M5B diffusion extracellular to periplasm
   Tolfenamic Acid M5B [extracellular space] ⇌ Tolfenamic Acid M5B [periplasm]

1093. Glucuronate transport in via proton symport Tolfenamic Acid M5B, periplasmatic
   proton [periplasm] + Tolfenamic Acid M5B [periplasm] → proton [cytosol] + Tolfenamic Acid M5B [cytosol]

1094. N-(2-Methyl-3-Chloro-5-Hydroxyphenyl)-Anthranilic Acid  diffusion extracellular to periplasm
   N-(2-Methyl-3-Chloro-5-Hydroxyphenyl)-Anthranilic Acid [extracellular space] ⇌ N-(2-Methyl-3-Chloro-5-Hydroxyphenyl)-Anthranilic Acid [periplasm]

1095. Glucuronate transport in via proton symport N-(2-Methyl-3-Chloro-5-Hydroxyphenyl)-Anthranilic Acid, periplasmatic
   proton [periplasm] + N-(2-Methyl-3-Chloro-5-Hydroxyphenyl)-Anthranilic Acid [periplasm] → proton [cytosol] + N-(2-Methyl-3-Chloro-5-Hydroxyphenyl)-Anthranilic Acid [cytosol]

1096. beta-glucuronidase reaction product export N-(2-Methyl-3-Chloro-5-Hydroxyphenyl)-Anthranilic Acid, periplasmatic
   N-(2-Methyl-3-Chloro-5-Hydroxyphenyl)-Anthranilic Acid [cytosol] → N-(2-Methyl-3-Chloro-5-Hydroxyphenyl)-Anthranilic Acid [periplasm]

1097. N-(2-Carboxy-3-Chlorophenyl)-Anthranilic Acid  diffusion extracellular to periplasm
   N-(2-Carboxy-3-Chlorophenyl)-Anthranilic Acid [extracellular space] ⇌ N-(2-Carboxy-3-Chlorophenyl)-Anthranilic Acid [periplasm]

1098. Glucuronate transport in via proton symport N-(2-Carboxy-3-Chlorophenyl)-Anthranilic Acid, periplasmatic
   proton [periplasm] + N-(2-Carboxy-3-Chlorophenyl)-Anthranilic Acid [periplasm] → proton [cytosol] + N-(2-Carboxy-3-Chlorophenyl)-Anthranilic Acid [cytosol]

1099. N-(2-Methyl-3-Chloro-4-Metoxyphenyl)-Anthranilic Acid  diffusion extracellular to periplasm
   N-(2-Methyl-3-Chloro-4-Metoxyphenyl)-Anthranilic Acid [extracellular space] ⇌ N-(2-Methyl-3-Chloro-4-Metoxyphenyl)-Anthranilic Acid [periplasm]

1100. Glucuronate transport in via proton symport N-(2-Methyl-3-Chloro-4-Metoxyphenyl)-Anthranilic Acid, periplasmatic
   proton [periplasm] + N-(2-Methyl-3-Chloro-4-Metoxyphenyl)-Anthranilic Acid [periplasm] → proton [cytosol] + N-(2-Methyl-3-Chloro-4-Metoxyphenyl)-Anthranilic Acid [cytosol]

1101. beta-glucuronidase reaction product export Tolfenamic Acid, periplasmatic
   Tolfenamic Acid [cytosol] → Tolfenamic Acid [periplasm]

1102. Tolfenamic Acid diffusion extracellular to periplasm
   Tolfenamic Acid [extracellular space] ⇌ Tolfenamic Acid [periplasm]

1103. Telmisartan Glucuronide diffusion extracellular to periplasm
   Telmisartan Glucuronide [extracellular space] ⇌ Telmisartan Glucuronide [periplasm]

1104. Glucuronate transport in via proton symport Telmisartan Glucuronide, periplasmatic
   proton [periplasm] + Telmisartan Glucuronide [periplasm] → proton [cytosol] + Telmisartan Glucuronide [cytosol]

1105. beta-glucuronidase reaction product export Telmisartan, periplasmatic
   Telmisartan [cytosol] → Telmisartan [periplasm]

1106. Telmisartan diffusion extracellular to periplasm
   Telmisartan [extracellular space] ⇌ Telmisartan [periplasm]

1107. beta-glucuronidase reaction product export thiomethyl-conjugate-acetaminophen, periplasmatic
   thiomethyl-conjugate-acetaminophen [cytosol] → thiomethyl-conjugate-acetaminophen [periplasm]

1108. thiomethyl-conjugate-acetaminophen diffusion extracellular to periplasm
   thiomethyl-conjugate-acetaminophen [extracellular space] ⇌ thiomethyl-conjugate-acetaminophen [periplasm]

1109. Trimethylamine N-oxide diffusion extracellular to periplasm
   Trimethylamine N-oxide [extracellular space] ⇌ Trimethylamine N-oxide [periplasm]

1110. trimethylamine diffusion extracellular to periplasm
   trimethylamine [extracellular space] ⇌ trimethylamine [periplasm]

1111. Tolcapone N-Acetyl Amino Glucuronide diffusion extracellular to periplasm
   Tolcapone N-Acetyl Amino Glucuronide [extracellular space] ⇌ Tolcapone N-Acetyl Amino Glucuronide [periplasm]

1112. Glucuronate transport in via proton symport Tolcapone N-Acetyl Amino Glucuronide, periplasmatic
   proton [periplasm] + Tolcapone N-Acetyl Amino Glucuronide [periplasm] → proton [cytosol] + Tolcapone N-Acetyl Amino Glucuronide [cytosol]

1113. beta-glucuronidase reaction product export Tolcapone N-Acetyl Amino Metabolite, periplasmatic
   Tolcapone N-Acetyl Amino Metabolite [cytosol] → Tolcapone N-Acetyl Amino Metabolite [periplasm]

1114. Tolcapone N-Acetyl Amino Metabolite diffusion extracellular to periplasm
   Tolcapone N-Acetyl Amino Metabolite [extracellular space] ⇌ Tolcapone N-Acetyl Amino Metabolite [periplasm]

1115. Tolcapone Amine Glucuronide diffusion extracellular to periplasm
   Tolcapone Amine Glucuronide [extracellular space] ⇌ Tolcapone Amine Glucuronide [periplasm]

1116. Glucuronate transport in via proton symport Tolcapone Amine Glucuronide, periplasmatic
   proton [periplasm] + Tolcapone Amine Glucuronide [periplasm] → proton [cytosol] + Tolcapone Amine Glucuronide [cytosol]

1117. beta-glucuronidase reaction product export Tolcapone Amine Derivative, periplasmatic
   Tolcapone Amine Derivative [cytosol] → Tolcapone Amine Derivative [periplasm]

1118. Tolcapone Amine Derivative diffusion extracellular to periplasm
   Tolcapone Amine Derivative [extracellular space] ⇌ Tolcapone Amine Derivative [periplasm]

1119. Tolcapone 3-Beta-D-Glucuronide diffusion extracellular to periplasm
   Tolcapone 3-Beta-D-Glucuronide [extracellular space] ⇌ Tolcapone 3-Beta-D-Glucuronide [periplasm]

1120. Glucuronate transport in via proton symport Tolcapone 3-Beta-D-Glucuronide, periplasmatic
   proton [periplasm] + Tolcapone 3-Beta-D-Glucuronide [periplasm] → proton [cytosol] + Tolcapone 3-Beta-D-Glucuronide [cytosol]

1121. beta-glucuronidase reaction product export Tolcapone?Ñ?è, periplasmatic
   Tolcapone [cytosol] → Tolcapone [periplasm]

1122. Tolcapone?Ñ?è diffusion extracellular to periplasm
   Tolcapone [extracellular space] ⇌ Tolcapone [periplasm]

1123. beta-glucuronidase reaction product export Tempol Hydroxylamine, periplasmatic
   Tempol Hydroxylamine [cytosol] → Tempol Hydroxylamine [periplasm]

1124. Tempol Hydroxylamine diffusion extracellular to periplasm
   Tempol Hydroxylamine [extracellular space] ⇌ Tempol Hydroxylamine [periplasm]

1125. Tempol 1-O-Glucuronide And 4-O-Glucoside diffusion extracellular to periplasm
   Tempol 1-O-Glucuronide And 4-O-Glucoside [extracellular space] ⇌ Tempol 1-O-Glucuronide And 4-O-Glucoside [periplasm]

1126. Glucuronate transport in via proton symport Tempol 1-O-Glucuronide And 4-O-Glucoside, periplasmatic
   proton [periplasm] + Tempol 1-O-Glucuronide And 4-O-Glucoside [periplasm] → proton [cytosol] + Tempol 1-O-Glucuronide And 4-O-Glucoside [cytosol]

1127. Tempol 4-O-Glucuronide diffusion extracellular to periplasm
   Tempol 4-O-Glucuronide [extracellular space] ⇌ Tempol 4-O-Glucuronide [periplasm]

1128. Glucuronate transport in via proton symport Tempol 4-O-Glucuronide, periplasmatic
   proton [periplasm] + Tempol 4-O-Glucuronide [periplasm] → proton [cytosol] + Tempol 4-O-Glucuronide [cytosol]

1129. beta-glucuronidase reaction product export Tempol 4-O-Glucoside, periplasmatic
   Tempol 4-O-Glucoside [cytosol] → Tempol 4-O-Glucoside [periplasm]

1130. Tempol 4-O-Glucoside diffusion extracellular to periplasm
   Tempol 4-O-Glucoside [extracellular space] ⇌ Tempol 4-O-Glucoside [periplasm]

1131. Trehalose diffusion extracellular to periplasm
   Trehalose [extracellular space] ⇌ Trehalose [periplasm]

1132. trehalose transport via PEP:Pyr PTS, periplasmatic, EC 2.7.1.69
   Phosphoenolpyruvate [cytosol] + Trehalose [periplasm] → Pyruvate [cytosol] + alpha,alpha-Trehalose 6-phosphate [cytosol]

1133. L-tryptophan diffusion extracellular to periplasm
   L-tryptophan [extracellular space] ⇌ L-tryptophan [periplasm]

1134. L-tryptophan reversible transport via proton symport, periplasmatic
   proton [periplasm] + L-tryptophan [periplasm] ⇌ proton [cytosol] + L-tryptophan [cytosol]

1135. thiomethyl-sulphoxide-acetaminophen-glucuronide diffusion extracellular to periplasm
   thiomethyl-sulphoxide-acetaminophen-glucuronide [extracellular space] ⇌ thiomethyl-sulphoxide-acetaminophen-glucuronide [periplasm]

1136. Glucuronate transport in via proton symport thiomethyl-sulphoxide-acetaminophen-glucuronide, periplasmatic
   proton [periplasm] + thiomethyl-sulphoxide-acetaminophen-glucuronide [periplasm] → proton [cytosol] + thiomethyl-sulphoxide-acetaminophen-glucuronide [cytosol]

1137. thiosulfate(2-) diffusion extracellular to periplasm
   thiosulfate(2-) [extracellular space] ⇌ thiosulfate(2-) [periplasm]

1138. thiosulfate transport via ABC system, periplasmatic, EC 3.6.3.25
   ATP [cytosol] + Water [cytosol] + thiosulfate(2-) [periplasm] → ADP [cytosol] + proton [cytosol] + hydrogenphosphate [cytosol] + thiosulfate(2-) [cytosol]

1139. tetradecanoate (n-C14:0) diffusion extracellular to periplasm
   tetradecanoate (n-C14:0) [extracellular space] ⇌ tetradecanoate (n-C14:0) [periplasm]

1140. Tetradecanoate transport via proton symport, periplasmatic
   proton [periplasm] + tetradecanoate (n-C14:0) [periplasm] → proton [cytosol] + tetradecanoate (n-C14:0) [cytosol]

1141. L-tyrosine diffusion extracellular to periplasm
   L-tyrosine [extracellular space] ⇌ L-tyrosine [periplasm]

1142. L-tyrosine reversible transport via proton symport, periplasmatic
   proton [periplasm] + L-tyrosine [periplasm] ⇌ proton [cytosol] + L-tyrosine [cytosol]

1143. uracil diffusion extracellular to periplasm
   uracil [extracellular space] ⇌ uracil [periplasm]

1144. uracil transport in via proton symport, periplasmatic
   proton [periplasm] + uracil [periplasm] → proton [cytosol] + uracil [cytosol]

1145. Uridine diffusion extracellular to periplasm
   Uridine [extracellular space] ⇌ Uridine [periplasm]

1146. Uridine Transport in via Proton Symport Reversible, periplasmatic
   proton [periplasm] + Uridine [periplasm] ⇌ proton [cytosol] + Uridine [cytosol]

1147. Uridine Transport in via Sodium Symport, periplasmatic
   Sodium [periplasm] + Uridine [periplasm] → Sodium [cytosol] + Uridine [cytosol]

1148. L-valine diffusion extracellular to periplasm
   L-valine [extracellular space] ⇌ L-valine [periplasm]

1149. L-valine transport via ABC system, periplasmatic
   ATP [cytosol] + Water [cytosol] + L-valine [periplasm] → ADP [cytosol] + proton [cytosol] + hydrogenphosphate [cytosol] + L-valine [cytosol]

1150. L-valine reversible transport via proton symport, periplasmatic
   proton [periplasm] + L-valine [periplasm] ⇌ proton [cytosol] + L-valine [cytosol]

1151. Xanthine diffusion extracellular to periplasm
   Xanthine [extracellular space] ⇌ Xanthine [periplasm]

1152. xanthine transport in via proton symport, periplasmatic
   proton [periplasm] + Xanthine [periplasm] → proton [cytosol] + Xanthine [cytosol]

1153. aldehydo-D-xylose diffusion extracellular to periplasm
   aldehydo-D-xylose [extracellular space] ⇌ aldehydo-D-xylose [periplasm]

1154. D-xylose transport via ABC system, periplasmatic
   ATP [cytosol] + Water [cytosol] + aldehydo-D-xylose [periplasm] → ADP [cytosol] + proton [cytosol] + hydrogenphosphate [cytosol] + aldehydo-D-xylose [cytosol]

1155. D-Xylose Reversible Transport, periplasmatic
   aldehydo-D-xylose [periplasm] ⇌ aldehydo-D-xylose [cytosol]

1156. Zinc diffusion extracellular to periplasm
   Zinc [extracellular space] ⇌ Zinc [periplasm]